E_coli_KTE31_388739.3_gf_NN (MGXlab/DNNGIOR): genome-scale metabolic model of an organism or community that the file does not name
File E_coli_KTE31_388739.3_gf_NN.sbml in the GitHub repository MGXlab/DNNGIOR.

The model has 1092 reactions, 1136 metabolites and 0 genes. Metabolites by compartment: cytosol 1068, extracellular space 68.
The model file names no subsystems; reactions are grouped by the subsystem or pathway that their identifiers have in BiGG, VMH, KEGG or MetaCyc, so a group may be only a fragment of its pathway.

Subsystems (reactions, genes):
- Reactions with no subsystem: 275, 0
- Transport: 80, 0
- Purine metabolism: 62, 0
- Pyrimidine metabolism: 42, 0
- Porphyrin and chlorophyll metabolism: 33, 0
- Fatty acid biosynthesis: 31, 0
- Glycine, serine and threonine metabolism: 29, 0
- Exchange and demand reactions: 24, 0
- Valine, leucine and isoleucine degradation: 24, 0
- Cysteine and methionine metabolism: 23, 0
- Arginine and proline metabolism: 23, 0
- Glycolysis / Gluconeogenesis: 18, 0
- Phenylalanine, tyrosine and tryptophan biosynthesis: 16, 0
- Alanine, aspartate and glutamate metabolism: 15, 0
- Pentose phosphate pathway: 15, 0
- Histidine metabolism: 14, 0
- Glyoxylate and dicarboxylate metabolism: 14, 0
- Folate biosynthesis: 14, 0
- Lysine biosynthesis: 13, 0
- Pantothenate and CoA biosynthesis: 12, 0
- Nicotinate and nicotinamide metabolism: 11, 0
- Amino sugar and nucleotide sugar metabolism: 11, 0
- Fatty acid elongation: 11, 0
- Pyruvate metabolism: 10, 0
- Fatty Acid Degradation: 10, 0
- Phenylalanine metabolism: 10, 0
- One carbon pool by folate: 9, 0
- Citrate cycle (TCA cycle): 9, 0
- Tyrosine metabolism: 9, 0
- biotin biosynthesis I: 9, 0
- Peptidoglycan biosynthesis: 8, 0
- Lipopolysaccharide biosynthesis: 8, 0
- Valine, leucine and isoleucine biosynthesis: 8, 0
- Riboflavin metabolism: 8, 0
- Ubiquinone and other terpenoid-quinone biosynthesis: 7, 0
- Glycerophospholipid metabolism: 7, 0
- Terpenoid backbone biosynthesis: 7, 0
- Tryptophan metabolism: 7, 0
- Thiamine metabolism: 7, 0
- Biotin metabolism: 6, 0
- Vitamin B6 metabolism: 6, 0
- Benzoate degradation: 6, 0
- Streptomycin biosynthesis: 6, 0
- Methane metabolism: 5, 0
- Glutathione metabolism: 5, 0
- Fructose and mannose metabolism: 5, 0
- molybdenum cofactor biosynthesis: 4, 0
- Galactose metabolism: 4, 0
- Propanoate metabolism: 4, 0
- Nitrogen metabolism: 4, 0
- beta-Alanine metabolism: 4, 0
- Lysine degradation: 3, 0
- adenosylcobalamin biosynthesis II (aerobic): 3, 0
- Taurine and hypotaurine metabolism: 3, 0
- D-Alanine metabolism: 3, 0
- D-Glutamine and D-glutamate metabolism: 3, 0
- superpathway of chorismate metabolism: 3, 0
- Sulfur metabolism: 3, 0
- Synthesis and degradation of ketone bodies: 3, 0
- Glycerolipid metabolism: 3, 0
- Butanoate metabolism: 2, 0
- glycerol-3-phosphate to cytochrome bo oxidase electron transfer: 2, 0
- peptidoglycan biosynthesis IV (Enterococcus faecium): 2, 0
- Chloroalkane and chloroalkene degradation: 2, 0
- aerobic respiration I (cytochrome c): 2, 0
- bis(guanylyl molybdenum cofactor) biosynthesis: 2, 0
- yersiniabactin biosynthesis: 2, 0
- Carbon fixation in photosynthetic organisms: 2, 0
- Pentose and glucuronate interconversions: 2, 0
- Inositol phosphate metabolism: 2, 0
- Aminobenzoate degradation: 2, 0
- choline-O-sulfate degradation: 1, 0
- thiazole biosynthesis II (aerobic bacteria): 1, 0
- ATP biosynthesis: 1, 0
- superpathway of methylglyoxal degradation: 1, 0
- superpathway of (Kdo)2-lipid A biosynthesis: 1, 0
- Starch and sucrose metabolism: 1, 0
- lovastatin biosynthesis: 1, 0
- pentose phosphate pathway (oxidative branch) I: 1, 0
- muropeptide degradation: 1, 0
- biotin biosynthesis II: 1, 0
- L-carnitine degradation I: 1, 0
- phenylmercury acetate degradation: 1, 0
- Geraniol degradation: 1, 0
- formaldehyde oxidation II (glutathione-dependent): 1, 0
- Aminoacyl-tRNA biosynthesis: 1, 0
- long-chain fatty acid activation: 1, 0
- guanylyl molybdenum cofactor biosynthesis: 1, 0
- sporopollenin precursors biosynthesis: 1, 0
- superpathway of fatty acid biosynthesis initiation (E. coli): 1, 0
- L-lysine biosynthesis I: 1, 0
- indolmycin biosynthesis: 1, 0
- Selenocompound metabolism: 1, 0
- bis(tungstenpterin) cofactor biosynthesis: 1, 0
- lipoate biosynthesis and incorporation III (Bacillus): 1, 0
- pyruvate fermentation to acetate and lactate I: 1, 0
- Styrene degradation: 1, 0
- (aminomethyl)phosphonate degradation: 1, 0
- Phosphonate and phosphinate metabolism: 1, 0
- 9-decynoate biosynthesis: 1, 0
- Carbon fixation pathways in prokaryotes: 1, 0
- rubber biosynthesis: 1, 0
- L-carnitine degradation II: 1, 0
- Biosynthesis of unsaturated fatty acids: 1, 0
- superoxide radicals degradation: 1, 0
- methylerythritol phosphate pathway I: 1, 0
- ethylmalonyl-CoA pathway: 1, 0
- glutathionylspermidine biosynthesis: 1, 0
- glutamate removal from folates: 1, 0
- methanogenesis from trimethylamine: 1, 0
- N10-formyl-tetrahydrofolate biosynthesis: 1, 0
- cytidylyl molybdenum cofactor biosynthesis: 1, 0